Path2Models BMID000000140960: Biosynthesis of vancomycin group antibiotics
Organism: Streptococcus pneumoniae serotype 19F (strain G54)
1 reaction and 2 genes.
The model assigns no subsystems; reactions are grouped by the KEGG pathway of their KEGG reaction, so a group may be only a fragment of its pathway. Arrows are two-way because the pipeline did not curate directions.

1. dTDPglucose 4,6-hydro-lyase, EC 4.2.1.46
   H2O + dTDP-4-dehydro-6-deoxy-alpha-D-glucose <=> dTDP-alpha-D-glucose  (intracellular)
   Genes: SPG_0327 or MetaCyc_GCA3_327_MONOMER

Genes: SPG_0327, MetaCyc_GCA3_327_MONOMER